Fatty acid synthesis in Salmonella enterica subsp enterica serovar Agona str 61 O 08
Subsystem of AGORA2 Salmonella enterica subsp enterica serovar Agona str 61 O 08, a genome-scale metabolic model of Salmonella enterica subsp enterica serovar Agona str 61 O 08, version 2.01. It holds 131 reactions and 11 genes.

1. 2-methylpropionyl-ACPmalonyl-[acyl-carrier-protein] C-acyltransferase (decarboxylating) (3OAS2M3), EC 2.3.1.41
   2-methylpropionyl-ACP,isobutyryl-ACP + H+ + Malonyl-[acyl-carrier protein] → 4-methyl-3-oxo-pentanoyl-ACP + acyl carrier protein + CO2  (cytosol)
   Genes: SA61_RS21200 and SA61_RS21220
   MetaNetX MNXR47568

2. 4-methyl-3-oxo-pentanoyl-ACPNADP+ oxidoreductase (3OAR4M5), EC 1.1.1.100
   4-methyl-3-oxo-pentanoyl-ACP + H+ + NADPH ⇌ 4-methyl-3-hydroxy-pentanoyl-ACP + NADP+  (cytosol)
   Genes: SA61_RS21210
   MetaNetX MNXR27684

3. 3-methylbutanoyl-ACPmalonyl-[acyl-carrier-protein] C-acyltransferase (decarboxylating) (3OAS3M4), EC 2.3.1.41
   3-methylbutanoyl-ACP,isovaleryl-ACP + H+ + Malonyl-[acyl-carrier protein] → 5-methyl-3-oxo-hexanoyl-ACP + acyl carrier protein + CO2  (cytosol)
   Genes: SA61_RS21200 and SA61_RS21220
   MetaNetX MNXR47561

4. 5-methyl-3-oxo-hexanoyl-ACPNADP+ oxidoreductase (3OAR5M6), EC 1.1.1.100
   5-methyl-3-oxo-hexanoyl-ACP + H+ + NADPH ⇌ 5-methyl-3-hydroxy-hexanoyl-ACP + NADP+  (cytosol)
   Genes: SA61_RS21210
   MetaNetX MNXR27659

5. 5-methyl-3-hydroxy-hexanoyl-ACP hydro-lyase (3HAD5M6), EC 4.2.1.59
   5-methyl-3-hydroxy-hexanoyl-ACP → 5-methyl-trans-hex-2-enoyl-ACP + H2O  (cytosol)
   MetaNetX MNXR27660

6. 5-methyl-trans-hex-2-enoyl-ACPNAD+ oxidoreductase (A-specific) (EAR5M6x), EC 1.3.1.9
   5-methyl-trans-hex-2-enoyl-ACP + H+ + NADH → 5-methyl-hexanoyl-ACP + NAD+  (cytosol)
   Genes: SA61_RS16230
   MetaNetX MNXR27713

7. 5-methyl-hexanoyl-ACPmalonyl-[acyl-carrier-protein] C-acyltransferase (decarboxylating) (3OAS5M6), EC 2.3.1.41
   5-methyl-hexanoyl-ACP + H+ + Malonyl-[acyl-carrier protein] → 7-methyl-3-oxo-octanoyl-ACP + acyl carrier protein + CO2  (cytosol)
   Genes: SA61_RS21220 and SA61_RS21200
   MetaNetX MNXR47562

8. 7-methyl-3-oxo-octanoyl-ACPNADP+ oxidoreductase (3OAR7M8), EC 1.1.1.100
   7-methyl-3-oxo-octanoyl-ACP + H+ + NADPH ⇌ 7-methyl-3-hydroxy-octanoyl-ACP + NADP+  (cytosol)
   Genes: SA61_RS21210
   MetaNetX MNXR27663

9. 7-methyl-3-hydroxy-octanoyl-ACP hydro-lyase (3HAD7M8), EC 4.2.1.59
   7-methyl-3-hydroxy-octanoyl-ACP → 7-methyl-trans-oct-2-enoyl-ACP + H2O  (cytosol)
   MetaNetX MNXR27664

10. 7-methyl-trans-oct-2-enoyl-ACPNAD+ oxidoreductase (A-specific) (EAR7M8x), EC 1.3.1.9
   7-methyl-trans-oct-2-enoyl-ACP + H+ + NADH → 7-methyl-octanoyl-ACP + NAD+  (cytosol)
   Genes: SA61_RS16230
   MetaNetX MNXR27714

11. 7-methyl-octanoyl-ACPmalonyl-[acyl-carrier-protein] C-acyltransferase (decarboxylating) (3OAS7M8), EC 2.3.1.41
   7-methyl-octanoyl-ACP + H+ + Malonyl-[acyl-carrier protein] → 9-methyl-3-oxo-decanoyl-ACP + acyl carrier protein + CO2  (cytosol)
   Genes: SA61_RS21200 and SA61_RS21220
   MetaNetX MNXR47563

12. 9-methyl-3-oxo-decanoyl-ACPNADP+ oxidoreductase (3OAR9M10), EC 1.1.1.100
   9-methyl-3-oxo-decanoyl-ACP + H+ + NADPH ⇌ 9-methyl-3-hydroxy-decanoyl-ACP + NADP+  (cytosol)
   Genes: SA61_RS21210
   MetaNetX MNXR27667

13. 9-methyl-3-hydroxy-decanoyl-ACP hydro-lyase (3HAD9M10), EC 4.2.1.59
   9-methyl-3-hydroxy-decanoyl-ACP → 9-methyl-trans-dec-2-enoyl-ACP + H2O  (cytosol)
   MetaNetX MNXR27668

14. 9-methyl-trans-dec-2-enoyl-ACPNAD+ oxidoreductase (A-specific) (EAR9M10x), EC 1.3.1.9
   9-methyl-trans-dec-2-enoyl-ACP + H+ + NADH → 9-methyl-decanoyl-ACP + NAD+  (cytosol)
   Genes: SA61_RS16230
   MetaNetX MNXR27715

15. 9-methyl-decanoyl-ACPmalonyl-[acyl-carrier-protein] C-acyltransferase (decarboxylating) (3OAS9M10), EC 2.3.1.41
   9-methyl-decanoyl-ACP + H+ + Malonyl-[acyl-carrier protein] → 11-methyl-3-oxo-dodecanoyl-ACP + acyl carrier protein + CO2  (cytosol)
   Genes: SA61_RS21200 and SA61_RS21220
   MetaNetX MNXR47564

16. 11-methyl-3-oxo-dodecanoyl-ACPNADP+ oxidoreductase (3OAR11M12), EC 1.1.1.100
   11-methyl-3-oxo-dodecanoyl-ACP + H+ + NADPH ⇌ 11-methyl-3-hydroxy-dodecanoyl-ACP + NADP+  (cytosol)
   Genes: SA61_RS21210
   MetaNetX MNXR27671

17. 11-methyl-3-hydroxy-dodecanoyl-ACP hydro-lyase (3HAD11M12), EC 4.2.1.59
   11-methyl-3-hydroxy-dodecanoyl-ACP → 11-methyl-trans-dodec-2-enoyl-ACP + H2O  (cytosol)
   MetaNetX MNXR27672

18. 11-methyl-trans-dodec-2-enoyl-ACPNAD+ oxidoreductase (A-specific) (EAR11M12x), EC 1.3.1.9
   11-methyl-trans-dodec-2-enoyl-ACP + H+ + NADH → 11-methyl-dodecanoyl-ACP + NAD+  (cytosol)
   Genes: SA61_RS16230
   MetaNetX MNXR27716

19. 11-methyl-dodecanoyl-ACPmalonyl-[acyl-carrier-protein] C-acyltransferase (decarboxylating) (3OAS11M12), EC 2.3.1.41
   11-methyl-dodecanoyl-ACP + H+ + Malonyl-[acyl-carrier protein] → 13-methyl-3-oxo-tetra-decanoyl-ACP + acyl carrier protein + CO2  (cytosol)
   Genes: SA61_RS21200 and SA61_RS21220
   MetaNetX MNXR47565

20. 13-methyl-3-oxo-tetra-decanoyl-ACPNADP+ oxidoreductase (3OAR13M14), EC 1.1.1.100
   13-methyl-3-oxo-tetra-decanoyl-ACP + H+ + NADPH ⇌ 13-methyl-3-hydroxy-tetra-decanoyl-ACP + NADP+  (cytosol)
   Genes: SA61_RS21210
   MetaNetX MNXR27675

21. 13-methyl-3-hydroxy-tetra-decanoyl-ACP hydro-lyase (3HAD13M14), EC 4.2.1.59
   13-methyl-3-hydroxy-tetra-decanoyl-ACP → 13-methyl-trans-tetra-dec-2-enoyl-ACP + H2O  (cytosol)
   MetaNetX MNXR27676

22. 13-methyl-trans-tetra-dec-2-enoyl-ACPNAD+ oxidoreductase (A-specific) (EAR13M14x), EC 1.3.1.9
   13-methyl-trans-tetra-dec-2-enoyl-ACP + H+ + NADH → 13-methyl-tetra-decanoyl-ACP + NAD+  (cytosol)
   Genes: SA61_RS16230
   MetaNetX MNXR27717

23. 13-methyl-tetra-decanoyl-ACPmalonyl-[acyl-carrier-protein] C-acyltransferase (decarboxylating) (3OAS13M14), EC 2.3.1.41
   13-methyl-tetra-decanoyl-ACP + H+ + Malonyl-[acyl-carrier protein] → 15-methyl-3-oxo-hexa-decanoyl-ACP + acyl carrier protein + CO2  (cytosol)
   Genes: SA61_RS21220 and SA61_RS21200
   MetaNetX MNXR47566

24. 15-methyl-3-oxo-hexa-decanoyl-ACPNADP+ oxidoreductase (3OAR15M16), EC 1.1.1.100
   15-methyl-3-oxo-hexa-decanoyl-ACP + H+ + NADPH ⇌ 15-methyl-3-hydroxy-hexa-decanoyl-ACP + NADP+  (cytosol)
   Genes: SA61_RS21210
   MetaNetX MNXR27679

25. 15-methyl-3-hydroxy-hexa-decanoyl-ACP hydro-lyase (3HAD15M16), EC 4.2.1.59
   15-methyl-3-hydroxy-hexa-decanoyl-ACP → 15-methyl-trans-hexa-dec-2-enoyl-ACP + H2O  (cytosol)
   MetaNetX MNXR27680

26. 15-methyl-trans-hexa-dec-2-enoyl-ACPNAD+ oxidoreductase (A-specific) (EAR15M16x), EC 1.3.1.9
   15-methyl-trans-hexa-dec-2-enoyl-ACP + H+ + NADH → 15-methyl-hexa-decanoyl-ACP + NAD+  (cytosol)
   Genes: SA61_RS16230
   MetaNetX MNXR27718

27. 4-methyl-3-oxo-hexanoyl-ACPmalonyl-[acyl-carrier-protein] C-acyltransferase (decarboxylating) (3OAS4M3O6), EC 2.3.1.41
   2-methylbutanoyl-ACP,2-methylbutyryl-ACP + H+ + Malonyl-[acyl-carrier protein] → 4-methyl-3-oxo-hexanoyl-ACP + acyl carrier protein + CO2  (cytosol)
   Genes: SA61_RS21220 and SA61_RS21200
   MetaNetX MNXR47554

28. 4-methyl-3-oxo-hexanoyl-ACPNADP+ oxidoreductase (3OAR4M6), EC 1.1.1.100
   4-methyl-3-oxo-hexanoyl-ACP + H+ + NADPH ⇌ 4-methyl-3-hydroxy-hexanoyl-ACP + NADP+  (cytosol)
   Genes: SA61_RS21210
   MetaNetX MNXR27634

29. 4-methyl-3-hydroxy-hexanoyl-ACP hydro-lyase (3HAD4M6), EC 4.2.1.59
   4-methyl-3-hydroxy-hexanoyl-ACP → 4-methyl-trans-hex-2-enoyl-ACP + H2O  (cytosol)
   MetaNetX MNXR27635

30. 4-methyl-trans-hex-2-enoyl-ACPNAD+ oxidoreductase (A-specific) (EAR4M6x), EC 1.3.1.9
   4-methyl-trans-hex-2-enoyl-ACP + H+ + NADH → 4-methyl-hexanoyl-ACP + NAD+  (cytosol)
   Genes: SA61_RS16230
   MetaNetX MNXR27707

31. 4-methyl-hexanoyl-ACPmalonyl-[acyl-carrier-protein] C-acyltransferase (decarboxylating) (3OAS4M6), EC 2.3.1.41
   4-methyl-hexanoyl-ACP + H+ + Malonyl-[acyl-carrier protein] → 6-methyl-3-oxo-octanoyl-ACP + acyl carrier protein + CO2  (cytosol)
   Genes: SA61_RS21200 and SA61_RS21220
   MetaNetX MNXR47555

32. 6-methyl-3-oxo-octanoyl-ACPNADP+ oxidoreductase (3OAR6M8), EC 1.1.1.100
   6-methyl-3-oxo-octanoyl-ACP + H+ + NADPH ⇌ 6-methyl-3-hydroxy-octanoyl-ACP + NADP+  (cytosol)
   Genes: SA61_RS21210
   MetaNetX MNXR27638

33. 6-methyl-3-hydroxy-octanoyl-ACP hydro-lyase (3HAD6M8), EC 4.2.1.59
   6-methyl-3-hydroxy-octanoyl-ACP → 6-methyl-trans-oct-2-enoyl-ACP + H2O  (cytosol)
   MetaNetX MNXR27639

34. 6-methyl-trans-oct-2-enoyl-ACPNAD+ oxidoreductase (A-specific) (EAR6M8x), EC 1.3.1.9
   6-methyl-trans-oct-2-enoyl-ACP + H+ + NADH → 6-methyl-octanoyl-ACP + NAD+  (cytosol)
   Genes: SA61_RS16230
   MetaNetX MNXR27708

35. 6-methyl-octanoyl-ACPmalonyl-[acyl-carrier-protein] C-acyltransferase (decarboxylating) (3OAS6M8), EC 2.3.1.41
   6-methyl-octanoyl-ACP + H+ + Malonyl-[acyl-carrier protein] → 8-methyl-3-oxo-decanoyl-ACP + acyl carrier protein + CO2  (cytosol)
   Genes: SA61_RS21220 and SA61_RS21200
   MetaNetX MNXR47556

36. 8-methyl-3-oxo-decanoyl-ACPNADP+ oxidoreductase (3OAR8M10), EC 1.1.1.100
   8-methyl-3-oxo-decanoyl-ACP + H+ + NADPH ⇌ 8-methyl-3-hydroxy-decanoyl-ACP + NADP+  (cytosol)
   Genes: SA61_RS21210
   MetaNetX MNXR27642

37. 8-methyl-3-hydroxy-decanoyl-ACP hydro-lyase (3HAD8M10), EC 4.2.1.59
   8-methyl-3-hydroxy-decanoyl-ACP → 8-methyl-trans-dec-2-enoyl-ACP + H2O  (cytosol)
   MetaNetX MNXR27643

38. 8-methyl-trans-dec-2-enoyl-ACPNAD+ oxidoreductase (A-specific) (EAR8M10x), EC 1.3.1.9
   8-methyl-trans-dec-2-enoyl-ACP + H+ + NADH → 8-methyl-decanoyl-ACP + NAD+  (cytosol)
   Genes: SA61_RS16230
   MetaNetX MNXR27709

39. 8-methyl-decanoyl-ACPmalonyl-[acyl-carrier-protein] C-acyltransferase (decarboxylating) (3OAS8M10), EC 2.3.1.41
   8-methyl-decanoyl-ACP + H+ + Malonyl-[acyl-carrier protein] → 10-methyl-3-oxo-dodecanoyl-ACP + acyl carrier protein + CO2  (cytosol)
   Genes: SA61_RS21220 and SA61_RS21200
   MetaNetX MNXR47557

40. 10-methyl-3-oxo-dodecanoyl-ACPNADP+ oxidoreductase (3OAR10M12), EC 1.1.1.100
   10-methyl-3-oxo-dodecanoyl-ACP + H+ + NADPH ⇌ 10-methyl-3-hydroxy-dodecanoyl-ACP + NADP+  (cytosol)
   Genes: SA61_RS21210
   MetaNetX MNXR27646

41. 10-methyl-3-hydroxy-dodecanoyl-ACP hydro-lyase (3HAD10M12), EC 4.2.1.59
   10-methyl-3-hydroxy-dodecanoyl-ACP → 10-methyl-trans-dodec-2-enoyl-ACP + H2O  (cytosol)
   MetaNetX MNXR27647

42. 10-methyl-trans-dodec-2-enoyl-ACPNAD+ oxidoreductase (A-specific) (EAR10M12x), EC 1.3.1.9
   10-methyl-trans-dodec-2-enoyl-ACP + H+ + NADH → 10-methyl-dodecanoyl-ACP + NAD+  (cytosol)
   Genes: SA61_RS16230
   MetaNetX MNXR27710

43. 10-methyl-dodecanoyl-ACPmalonyl-[acyl-carrier-protein] C-acyltransferase (decarboxylating) (3OAS10M12), EC 2.3.1.41
   10-methyl-dodecanoyl-ACP + H+ + Malonyl-[acyl-carrier protein] → 12-methyl-3-oxo-tetra-decanoyl-ACP + acyl carrier protein + CO2  (cytosol)
   Genes: SA61_RS21220 and SA61_RS21200
   MetaNetX MNXR47558

44. 12-methyl-3-oxo-tetra-decanoyl-ACPNADP+ oxidoreductase (3OAR12M14), EC 1.1.1.100
   12-methyl-3-oxo-tetra-decanoyl-ACP + H+ + NADPH ⇌ 12-methyl-3-hydroxy-tetra-decanoyl-ACP + NADP+  (cytosol)
   Genes: SA61_RS21210
   MetaNetX MNXR27650

45. 12-methyl-3-hydroxy-tetra-decanoyl-ACP hydro-lyase (3HAD12M14), EC 4.2.1.59
   12-methyl-3-hydroxy-tetra-decanoyl-ACP → 12-methyl-trans-tetra-dec-2-enoyl-ACP + H2O  (cytosol)
   MetaNetX MNXR27651

46. 12-methyl-trans-tetra-dec-2-enoyl-ACPNAD+ oxidoreductase (A-specific) (EAR12M14x), EC 1.3.1.9
   12-methyl-trans-tetra-dec-2-enoyl-ACP + H+ + NADH → 12-methyl-tetra-decanoyl-ACP + NAD+  (cytosol)
   Genes: SA61_RS16230
   MetaNetX MNXR27711

47. 12-methyl-tetra-decanoyl-ACPmalonyl-[acyl-carrier-protein] C-acyltransferase (decarboxylating) (3OAS12M14), EC 2.3.1.41
   12-methyl-tetra-decanoyl-ACP + H+ + Malonyl-[acyl-carrier protein] → 14-methyl-3-oxo-hexa-decanoyl-ACP + acyl carrier protein + CO2  (cytosol)
   Genes: SA61_RS21220 and SA61_RS21200
   MetaNetX MNXR47559

48. 14-methyl-3-oxo-hexa-decanoyl-ACPNADP+ oxidoreductase (3OAR14M16), EC 1.1.1.100
   14-methyl-3-oxo-hexa-decanoyl-ACP + H+ + NADPH ⇌ 14-methyl-3-hydroxy-hexa-decanoyl-ACP + NADP+  (cytosol)
   Genes: SA61_RS21210
   MetaNetX MNXR27654

49. 14-methyl-3-hydroxy-hexa-decanoyl-ACP hydro-lyase (3HAD14M16), EC 4.2.1.59
   14-methyl-3-hydroxy-hexa-decanoyl-ACP → 14-methyl-trans-hexa-dec-2-enoyl-ACP + H2O  (cytosol)
   MetaNetX MNXR27655

50. 14-methyl-trans-hexa-dec-2-enoyl-ACPNAD+ oxidoreductase (A-specific) (EAR14M16x), EC 1.3.1.9
   14-methyl-trans-hexa-dec-2-enoyl-ACP + H+ + NADH → 14-methyl-hexa-decanoyl-ACP + NAD+  (cytosol)
   Genes: SA61_RS16230
   MetaNetX MNXR27712

51. 10-methyl-trans-undec-2-enoyl-ACPNAD+ oxidoreductase (A-specific) (EAR10M11x), EC 1.3.1.9
   10-methyl-trans-undec-2-enoyl-ACP + H+ + NADH → 10-methyl-undecanoyl-ACP + NAD+  (cytosol)
   Genes: SA61_RS16230
   MetaNetX MNXR27722

52. 10-methyl-undecanoyl-ACPmalonyl-[acyl-carrier-protein] C-acyltransferase (decarboxylating) (3OAS10M11), EC 2.3.1.41
   10-methyl-undecanoyl-ACP + H+ + Malonyl-[acyl-carrier protein] → 12-methyl-3-oxo-tridecanoyl-ACP + acyl carrier protein + CO2  (cytosol)
   Genes: SA61_RS21220 and SA61_RS21200
   MetaNetX MNXR47572

53. 12-methyl-3-oxo-tridecanoyl-ACPNADP+ oxidoreductase (3OAR12M13), EC 1.1.1.100
   12-methyl-3-oxo-tridecanoyl-ACP + H+ + NADPH ⇌ 12-methyl-3-hydroxy-tridecanoyl-ACP + NADP+  (cytosol)
   Genes: SA61_RS21210
   MetaNetX MNXR27700

54. 12-methyl-trans-tridec-2-enoyl-ACPNAD+ oxidoreductase (A-specific) (EAR12M13x), EC 1.3.1.9
   12-methyl-trans-tridec-2-enoyl-ACP + H+ + NADH → 12-methyl-tridecanoyl-ACP + NAD+  (cytosol)
   Genes: SA61_RS16230
   MetaNetX MNXR27723

55. 12-methyl-tridecanoyl-ACPmalonyl-[acyl-carrier-protein] C-acyltransferase (decarboxylating) (3OAS12M13), EC 2.3.1.41
   12-methyl-tridecanoyl-ACP + H+ + Malonyl-[acyl-carrier protein] → 14-methyl-3-oxo-pentadecanoyl-ACP + acyl carrier protein + CO2  (cytosol)
   Genes: SA61_RS21220 and SA61_RS21200
   MetaNetX MNXR47573

56. 14-methyl-3-oxo-pentadecanoyl-ACPNADP+ oxidoreductase (3OAR14M15), EC 1.1.1.100
   14-methyl-3-oxo-pentadecanoyl-ACP + H+ + NADPH ⇌ 14-methyl-3-hydroxy-pentadecanoyl-ACP + NADP+  (cytosol)
   Genes: SA61_RS21210
   MetaNetX MNXR27704

57. 14-methyl-trans-pentadec-2-enoyl-ACPNAD+ oxidoreductase (A-specific) (EAR14M15x), EC 1.3.1.9
   14-methyl-trans-pentadec-2-enoyl-ACP + H+ + NADH → 14-methyl-pentadecanoyl-ACP + NAD+  (cytosol)
   Genes: SA61_RS16230
   MetaNetX MNXR27724

58. 4-methyl-trans-pent-2-enoyl-ACPNAD+ oxidoreductase (A-specific) (EAR4M5x), EC 1.3.1.9
   4-methyl-trans-pent-2-enoyl-ACP + H+ + NADH → 4-methyl-pentanoyl-ACP + NAD+  (cytosol)
   Genes: SA61_RS16230
   MetaNetX MNXR27719

59. 4-methyl-pentanoyl-ACPmalonyl-[acyl-carrier-protein] C-acyltransferase (decarboxylating) (3OAS4M5), EC 2.3.1.41
   4-methyl-pentanoyl-ACP + H+ + Malonyl-[acyl-carrier protein] → 6-methyl-3-oxo-heptanoyl-ACP + acyl carrier protein + CO2  (cytosol)
   Genes: SA61_RS21220 and SA61_RS21200
   MetaNetX MNXR47569

60. 6-methyl-3-oxo-heptanoyl-ACPNADP+ oxidoreductase (3OAR6M7), EC 1.1.1.100
   6-methyl-3-oxo-heptanoyl-ACP + H+ + NADPH ⇌ 6-methyl-3-hydroxy-heptanoyl-ACP + NADP+  (cytosol)
   Genes: SA61_RS21210
   MetaNetX MNXR27688

61. 6-methyl-trans-hept-2-enoyl-ACPNAD+ oxidoreductase (A-specific) (EAR6M7x), EC 1.3.1.9
   6-methyl-trans-hept-2-enoyl-ACP + H+ + NADH → 6-methyl-heptanoyl-ACP + NAD+  (cytosol)
   Genes: SA61_RS16230
   MetaNetX MNXR27720

62. 6-methyl-heptanoyl-ACPmalonyl-[acyl-carrier-protein] C-acyltransferase (decarboxylating) (3OAS6M7), EC 2.3.1.41
   6-methyl-heptanoyl-ACP + H+ + Malonyl-[acyl-carrier protein] → 8-methyl-3-oxo-nonanoyl-ACP + acyl carrier protein + CO2  (cytosol)
   Genes: SA61_RS21200 and SA61_RS21220
   MetaNetX MNXR47570

63. 8-methyl-3-oxo-nonanoyl-ACPNADP+ oxidoreductase (3OAR8M9), EC 1.1.1.100
   8-methyl-3-oxo-nonanoyl-ACP + H+ + NADPH ⇌ 8-methyl-3-hydroxy-nonanoyl-ACP + NADP+  (cytosol)
   Genes: SA61_RS21210
   MetaNetX MNXR27692

64. 8-methyl-trans-non-2-enoyl-ACPNAD+ oxidoreductase (A-specific) (EAR8M9x), EC 1.3.1.9
   8-methyl-trans-non-2-enoyl-ACP + H+ + NADH → 8-methyl-nonanoyl-ACP + NAD+  (cytosol)
   Genes: SA61_RS16230
   MetaNetX MNXR27721

65. 8-methyl-nonanoyl-ACPmalonyl-[acyl-carrier-protein] C-acyltransferase (decarboxylating) (3OAS8M9), EC 2.3.1.41
   8-methyl-nonanoyl-ACP + H+ + Malonyl-[acyl-carrier protein] → 10-methyl-3-oxo-undecanoyl-ACP + acyl carrier protein + CO2  (cytosol)
   Genes: SA61_RS21220 and SA61_RS21200
   MetaNetX MNXR47571

66. 10-methyl-3-oxo-undecanoyl-ACPNADP+ oxidoreductase (3OAR10M11), EC 1.1.1.100
   10-methyl-3-oxo-undecanoyl-ACP + H+ + NADPH ⇌ 10-methyl-3-hydroxy-undecanoyl-ACP + NADP+  (cytosol)
   Genes: SA61_RS21210
   MetaNetX MNXR27696

67. 3-hydroxyacyl-CoA dehydratase (3-hydroxyisobutyryl-CoA) (ECOAH12), EC 4.2.1.17
   2-Methylprop-2-enoyl-CoA + H2O → (S)-3-Hydroxyisobutyryl-CoA  (cytosol)
   Genes: SA61_RS09430 or SA61_RS26345
   MetaNetX MNXR32870

68. 2-Methylprop-2-enoyl-CoA (2-Methylbut-2-enoyl-CoA) (ECOAH9), EC 4.2.1.17
   2-methylcrotonoyl-CoA(4-) + H2O ⇌ (2S,3S)-3-hydroxy-2-methylbutanoyl-CoA(4-)  (cytosol)
   Genes: SA61_RS09430 or SA61_RS26345
   MetaNetX MNXR1873

69. 3-hydroxyacyl-CoA dehydrogenase (2-Methylacetoacetyl-CoA) (HACD9), EC 1.1.1.35
   (2S,3S)-3-hydroxy-2-methylbutanoyl-CoA(4-) + NAD+ ⇌ 2-methylacetoacetyl-CoA(4-) + H+ + NADH  (cytosol)
   Genes: ((SA61_RS09430 or SA61_RS26345) and unknown gene) or (SA61_RS09430 or SA61_RS26345)
   MetaNetX MNXR2909

70. Fatty-Acid- Coenzyme A Ligase (Tetradecanoate) (FACOAL140i), EC 6.2.1.3
   ATP + CoA + tetradecanoate (n-C14:0) → AMP + Diphosphate + Tetradecanoyl-CoA (n-C14:0CoA)  (cytosol)
   Genes: WP_001532413.1 or SA61_RS12155

71. C160 Fatty Acid Activation (FACOAL160i), EC 6.2.1.3
   ATP + CoA + Hexadecanoate (n-C16:0) → AMP + Palmitoyl-CoA (n-C16:0CoA) + Diphosphate  (cytosol)
   Genes: WP_001532413.1 or SA61_RS12155

72. Fatty-Acid- Coenzyme A Ligase (Hexadecenoate) (FACOAL161)
   ATP + CoA + Hexadecenoate (n-C16:1) ⇌ AMP + Hexadecenoyl-CoA (n-C16:1CoA) + Diphosphate  (cytosol)
   Genes: SA61_RS12155 or WP_001532413.1
   MetaNetX MNXR99156

73. C180 Fatty Acid Activation (FACOAL180i), EC 6.2.1.3
   ATP + CoA + octadecanoate (n-C18:0) → AMP + Diphosphate + Stearoyl-CoA (n-C18:0CoA)  (cytosol)
   Genes: SA61_RS12155 or WP_001532413.1

74. C181 Fatty Acid Activation (FACOAL181i), EC 6.2.1.3
   ATP + CoA + octadecenoate (n-C18:1) → AMP + Octadecenoyl-CoA (n-C18:1CoA) + Diphosphate  (cytosol)
   Genes: SA61_RS12155 or WP_001532413.1

75. fatty-acid--CoA ligase (ANTEISO15) (FACOALAI15), EC 6.2.1.3
   ATP + CoA + Fatty acid (Anteiso-C15:0) ⇌ fa4coa,Anteiso-C15:0 CoA Anteisopentadecanoyl-CoA + AMP + Diphosphate  (cytosol)
   Genes: WP_001532413.1 or SA61_RS12155
   MetaNetX MNXR27602

76. fatty-acid--CoA ligase (ANTEISO17) (FACOALAI17), EC 6.2.1.3
   ATP + CoA + Fatty acid (Anteiso-C17:0) ⇌ fa12coa,Anteiso-C17:0 CoA Anteisoheptadecanoyl-CoA + AMP + Diphosphate  (cytosol)
   Genes: WP_001532413.1 or SA61_RS12155
   MetaNetX MNXR27605

77. fatty-acid--CoA ligase (ISO14) (FACOALI14), EC 6.2.1.3
   ATP + CoA + Fatty acid (Iso-C14:0) ⇌ AMP + fa1coa,Iso-C14:0 CoA Isotetradecanoyl-CoA + Diphosphate  (cytosol)
   Genes: WP_001532413.1 or SA61_RS12155
   MetaNetX MNXR27601

78. fatty-acid--CoA ligase (ISO15) (FACOALI15), EC 6.2.1.3
   ATP + CoA + Fatty acid (Iso-C15:0) ⇌ AMP + fa3coa,Iso-C15:0 CoA Isopentadecanoyl-CoA + Diphosphate  (cytosol)
   Genes: SA61_RS12155 or WP_001532413.1
   MetaNetX MNXR27603

79. fatty-acid--CoA ligase (ISO16) (FACOALI16), EC 6.2.1.3
   ATP + CoA + Fatty acid (iso-C16:0) ⇌ AMP + fa6coa,Iso-C16:0 CoA Isohexadecanoyl-CoA + Diphosphate  (cytosol)
   Genes: WP_001532413.1 or SA61_RS12155
   MetaNetX MNXR27604

80. fatty-acid--CoA ligase (ISO17) (FACOALI17), EC 6.2.1.3
   ATP + CoA + Fatty acid (Iso-C17:0) ⇌ AMP + fa11coa, Iso-C17:0 CoA Isoheptadecanoyl-CoA + Diphosphate  (cytosol)
   Genes: WP_001532413.1 or SA61_RS12155
   MetaNetX MNXR27606

81. 3-hydroxyacyl-CoA dehydrogenase (acetoacetyl-CoA) (HACD1), EC 1.1.1.35
   Acetoacetyl-CoA + H+ + NADH ⇌ (S)-3-hydroxybutanoyl-CoA(4-) + NAD+  (cytosol)
   Genes: ((SA61_RS26345 or SA61_RS09430) and unknown gene) or (SA61_RS26345 or SA61_RS09430)
   MetaNetX MNXR2899

82. 3-hydroxyacyl-CoA dehydratase (3-hydroxybutanoyl-CoA) (ECOAH1), EC 4.2.1.17
   (S)-3-hydroxybutanoyl-CoA(4-) ⇌ crotonoyl-CoA(4-) + H2O  (cytosol)
   Genes: SA61_RS09430 or SA61_RS26345
   MetaNetX MNXR1863

83. 3-hydroxyacyl-CoA dehydrogenase (3-oxohexanoyl-CoA) (HACD2), EC 1.1.1.35
   3-Oxohexanoyl-CoA + H+ + NADH ⇌ (S)-3-Hydroxyhexanoyl-CoA + NAD+  (cytosol)
   Genes: (unknown gene and (SA61_RS26345 or SA61_RS09430)) or (SA61_RS09430 or SA61_RS26345)
   MetaNetX MNXR2901

84. 3-hydroxyacyl-CoA dehydrogenase (3-oxooctanoyl-CoA) (HACD3), EC 1.1.1.35
   3-Oxooctanoyl-CoA + H+ + NADH ⇌ (S)-3-Hydroxyoctanoyl-CoA + NAD+  (cytosol)
   Genes: (unknown gene and (SA61_RS09430 or SA61_RS26345)) or (SA61_RS26345 or SA61_RS09430)
   MetaNetX MNXR2902

85. 3-hydroxyacyl-CoA dehydratase (3-hydroxyoctanoyl-CoA) (ECOAH3), EC 4.2.1.17
   (S)-3-Hydroxyoctanoyl-CoA ⇌ H2O + trans-Oct-2-enoyl-CoA  (cytosol)
   Genes: SA61_RS09430 or SA61_RS26345
   MetaNetX MNXR1867

86. 3-hydroxyacyl-CoA dehydrogenase (3-oxodecanoyl-CoA) (HACD4), EC 1.1.1.35
   3-Oxodecanoyl-CoA + H+ + NADH ⇌ (S)-3-Hydroxydecanoyl-CoA + NAD+  (cytosol)
   Genes: ((SA61_RS09430 or SA61_RS26345) and unknown gene) or (SA61_RS26345 or SA61_RS09430)
   MetaNetX MNXR2903

87. 3-hydroxyacyl-CoA dehydratase (3-hydroxydecanoyl-CoA) (ECOAH4), EC 4.2.1.17
   (S)-3-Hydroxydecanoyl-CoA ⇌ trans-Dec-2-enoyl-CoA + H2O  (cytosol)
   Genes: SA61_RS09430 or SA61_RS26345
   MetaNetX MNXR1868

88. 3-hydroxyacyl-CoA dehydrogenase (3-oxododecanoyl-CoA) (HACD5), EC 1.1.1.35
   3-Oxododecanoyl-CoA + H+ + NADH ⇌ (S)-3-Hydroxydodecanoyl-CoA + NAD+  (cytosol)
   Genes: ((SA61_RS09430 or SA61_RS26345) and unknown gene) or (SA61_RS09430 or SA61_RS26345)
   MetaNetX MNXR2904

89. 3-hydroxyacyl-CoA dehydratase (3-hydroxydodecanoyl-CoA) (ECOAH5), EC 4.2.1.17
   (S)-3-Hydroxydodecanoyl-CoA ⇌ trans-Dodec-2-enoyl-CoA + H2O  (cytosol)
   Genes: SA61_RS26345 or SA61_RS09430
   MetaNetX MNXR1869

90. 3-hydroxyacyl-CoA dehydrogenase (3-oxotetradecanoyl-CoA) (HACD6), EC 1.1.1.35
   3-Oxotetradecanoyl-CoA + H+ + NADH ⇌ (S)-3-Hydroxytetradecanoyl-CoA + NAD+  (cytosol)
   Genes: (unknown gene and (SA61_RS09430 or SA61_RS26345)) or (SA61_RS09430 or SA61_RS26345)
   MetaNetX MNXR2905

91. 3-hydroxyacyl-CoA dehydratase (3-hydroxytetradecanoyl-CoA) (ECOAH6), EC 4.2.1.17
   (S)-3-Hydroxytetradecanoyl-CoA ⇌ H2O + trans-Tetradec-2-enoyl-CoA  (cytosol)
   Genes: SA61_RS09430 or SA61_RS26345
   MetaNetX MNXR1870

92. 3-hydroxyacyl-CoA dehydrogenase (3-oxohexadecanoyl-CoA) (HACD7), EC 1.1.1.35
   3-oxopalmitoyl-CoA(4-) + H+ + NADH ⇌ (S)-3-Hydroxyhexadecanoyl-CoA + NAD+  (cytosol)
   Genes: ((SA61_RS09430 or SA61_RS26345) and unknown gene) or (SA61_RS09430 or SA61_RS26345)
   MetaNetX MNXR2906

93. 3-hydroxyacyl-CoA dehydratase (3-hydroxyhexadecanoyl-CoA) (ECOAH7), EC 4.2.1.17
   (S)-3-Hydroxyhexadecanoyl-CoA ⇌ H2O + trans-Hexadec-2-enoyl-CoA  (cytosol)
   Genes: SA61_RS09430 or SA61_RS26345
   MetaNetX MNXR1871

94. 3-hydroxyadipyl-CoA dehydrogenase (NADH) (HADPCOADH3), EC 1.1.1.35
   (3S)-3-Hydroxyadipyl-CoA + NAD+ → H+ + NADH + 3-Oxoadipyl-CoA  (cytosol)
   Genes: (unknown gene and (SA61_RS26345 or SA61_RS09430)) or (SA61_RS09430 or SA61_RS26345)
   MetaNetX MNXR60328

95. beta-ketoacyl-ACP synthase (KAS14), EC 2.3.1.41
   Acetyl-ACP + H+ + Malonyl-[acyl-carrier protein] → acyl carrier protein + Acetoacetyl-ACP + CO2  (cytosol)
   Genes: (SA61_RS21220 and SA61_RS21200) or SA61_RS09480
   MetaNetX MNXR83172

96. 3-oxoacyl-[acyl-carrier-protein] reductase (n-C4:0) (3OAR40), EC 1.1.1.100
   Acetoacetyl-ACP + H+ + NADPH ⇌ (3R)-3-Hydroxyacyl-[acyl-carrier protein] + NADP+  (cytosol)
   Genes: SA61_RS21210
   MetaNetX MNXR74285

97. 3-hydroxyacyl-[acyl-carrier-protein] dehydratase (n-C4:0) (3HAD40), EC 4.2.1.59
   (3R)-3-Hydroxyacyl-[acyl-carrier protein] → But-2-enoyl-[acyl-carrier protein] + H2O  (cytosol)
   MetaNetX MNXR71008

98. enoyl-[acyl-carrier-protein] reductase (NADH) (n-C4:0) (EAR40x), EC 1.3.1.9
   But-2-enoyl-[acyl-carrier protein] + H+ + NADH → Butyryl-ACP (n-C4:0ACP) + NAD+  (cytosol)
   Genes: SA61_RS16230

99. 3-oxoacyl-[acyl-carrier-protein] synthase (n-C6:0) (3OAS60), EC 2.3.1.41
   Butyryl-ACP (n-C4:0ACP) + H+ + Malonyl-[acyl-carrier protein] → 3-Oxohexanoyl-[acyl-carrier protein] + acyl carrier protein + CO2  (cytosol)
   Genes: (SA61_RS21200 and SA61_RS21220) or SA61_RS09480
   MetaNetX MNXR81385

100. 3-oxoacyl-[acyl-carrier-protein] reductase (n-C6:0) (3OAR60), EC 1.1.1.100
   3-Oxohexanoyl-[acyl-carrier protein] + H+ + NADPH ⇌ (R)-3-Hydroxyhexanoyl-[acyl-carrier protein] + NADP+  (cytosol)
   Genes: SA61_RS21210
   MetaNetX MNXR68190

101. 3-hydroxyacyl-[acyl-carrier-protein] dehydratase (n-C6:0) (3HAD60), EC 4.2.1.59
   (R)-3-Hydroxyhexanoyl-[acyl-carrier protein] → H2O + trans-Hex-2-enoyl-[acyl-carrier protein]  (cytosol)
   MetaNetX MNXR68177

102. enoyl-[acyl-carrier-protein] reductase (NADH) (n-C6:0) (EAR60x), EC 1.3.1.9
   H+ + NADH + trans-Hex-2-enoyl-[acyl-carrier protein] → Hexanoyl-ACP (n-C6:0ACP) + NAD+  (cytosol)
   Genes: SA61_RS16230
   MetaNetX MNXR68780

103. 3-oxoacyl-[acyl-carrier-protein] synthase (n-C8:0) (3OAS80), EC 2.3.1.41
   H+ + Hexanoyl-ACP (n-C6:0ACP) + Malonyl-[acyl-carrier protein] → 3-Oxooctanoyl-[acyl-carrier protein] + acyl carrier protein + CO2  (cytosol)
   Genes: (SA61_RS21220 and SA61_RS21200) or SA61_RS09480
   MetaNetX MNXR81386

104. 3-oxoacyl-[acyl-carrier-protein] reductase (n-C8:0) (3OAR80), EC 1.1.1.100
   3-Oxooctanoyl-[acyl-carrier protein] + H+ + NADPH ⇌ (R)-3-Hydroxyoctanoyl-[acyl-carrier protein] + NADP+  (cytosol)
   Genes: SA61_RS21210
   MetaNetX MNXR68191

105. 3-hydroxyacyl-[acyl-carrier-protein] dehydratase (n-C8:0) (3HAD80), EC 4.2.1.59
   (R)-3-Hydroxyoctanoyl-[acyl-carrier protein] → H2O + trans-Oct-2-enoyl-[acyl-carrier protein]  (cytosol)
   MetaNetX MNXR68178

106. enoyl-[acyl-carrier-protein] reductase (NADH) (n-C8:0) (EAR80x), EC 1.3.1.9
   H+ + NADH + trans-Oct-2-enoyl-[acyl-carrier protein] → NAD+ + Octanoyl-ACP (n-C8:0ACP)  (cytosol)
   Genes: SA61_RS16230
   MetaNetX MNXR68782

107. 3-oxoacyl-[acyl-carrier-protein] synthase (n-C10:0) (3OAS100), EC 2.3.1.41
   H+ + Malonyl-[acyl-carrier protein] + Octanoyl-ACP (n-C8:0ACP) → 3-Oxodecanoyl-[acyl-carrier protein] + acyl carrier protein + CO2  (cytosol)
   Genes: (SA61_RS21200 and SA61_RS21220) or SA61_RS09480
   MetaNetX MNXR81380

108. 3-oxoacyl-[acyl-carrier-protein] reductase (n-C10:0) (3OAR100), EC 1.1.1.100
   3-Oxodecanoyl-[acyl-carrier protein] + H+ + NADPH ⇌ (R)-3-Hydroxydecanoyl-[acyl-carrier protein] + NADP+  (cytosol)
   Genes: SA61_RS21210
   MetaNetX MNXR68183

109. 3-hydroxyacyl-[acyl-carrier-protein] dehydratase (n-C10:0) (3HAD100), EC 4.2.1.59
   (R)-3-Hydroxydecanoyl-[acyl-carrier protein] → H2O + trans-Dec-2-enoyl-[acyl-carrier protein]  (cytosol)
   MetaNetX MNXR68167

110. enoyl-[acyl-carrier-protein] reductase (NADH) (n-C10:0) (EAR100x), EC 1.3.1.9
   H+ + NADH + trans-Dec-2-enoyl-[acyl-carrier protein] → Decanoyl-ACP (n-C10:0ACP) + NAD+  (cytosol)
   Genes: SA61_RS16230
   MetaNetX MNXR68768

111. 3-oxoacyl-[acyl-carrier-protein] synthase (n-C12:0) (3OAS120), EC 2.3.1.41
   Decanoyl-ACP (n-C10:0ACP) + H+ + Malonyl-[acyl-carrier protein] → 3-Oxododecanoyl-[acyl-carrier protein] + acyl carrier protein + CO2  (cytosol)
   Genes: (SA61_RS21220 and SA61_RS21200) or SA61_RS09480
   MetaNetX MNXR81381

112. 3-oxoacyl-[acyl-carrier-protein] reductase (n-C12:0) (3OAR120), EC 1.1.1.100
   3-Oxododecanoyl-[acyl-carrier protein] + H+ + NADPH ⇌ (R)-3-Hydroxydodecanoyl-[acyl-carrier protein] + NADP+  (cytosol)
   Genes: SA61_RS21210
   MetaNetX MNXR68184

113. 3-hydroxyacyl-[acyl-carrier-protein] dehydratase (n-C12:0) (3HAD120), EC 4.2.1.59
   (R)-3-Hydroxydodecanoyl-[acyl-carrier protein] → H2O + trans-Dodec-2-enoyl-[acyl-carrier protein]  (cytosol)
   MetaNetX MNXR68168

114. enoyl-[acyl-carrier-protein] reductase (NADH) (n-C12:0) (EAR120x), EC 1.3.1.9
   H+ + NADH + trans-Dodec-2-enoyl-[acyl-carrier protein] → Dodecanoyl-ACP (n-C12:0ACP) + NAD+  (cytosol)
   Genes: SA61_RS16230
   MetaNetX MNXR68770

115. 3-oxoacyl-[acyl-carrier-protein] synthase (n-C14:0) (3OAS140), EC 2.3.1.41
   Dodecanoyl-ACP (n-C12:0ACP) + H+ + Malonyl-[acyl-carrier protein] → 3-Oxotetradecanoyl-[acyl-carrier protein] + acyl carrier protein + CO2  (cytosol)
   Genes: (SA61_RS21220 and SA61_RS21200) or SA61_RS09480
   MetaNetX MNXR81382

116. 3-oxoacyl-[acyl-carrier-protein] reductase (n-C14:0) (3OAR140), EC 1.1.1.100
   3-Oxotetradecanoyl-[acyl-carrier protein] + H+ + NADPH ⇌ (R)-3-Hydroxytetradecanoyl-[acyl-carrier protein] + NADP+  (cytosol)
   Genes: SA61_RS21210
   MetaNetX MNXR68185

117. 3-hydroxyacyl-[acyl-carrier-protein] dehydratase (n-C14:0) (3HAD140), EC 4.2.1.59
   (R)-3-Hydroxytetradecanoyl-[acyl-carrier protein] → H2O + trans-Tetradec-2-enoyl-[acyl-carrier protein]  (cytosol)
   MetaNetX MNXR68170

118. enoyl-[acyl-carrier-protein] reductase (NADH) (n-C14:0) (EAR140x), EC 1.3.1.9
   H+ + NADH + trans-Tetradec-2-enoyl-[acyl-carrier protein] → Myristoyl-ACP (n-C14:0ACP) + NAD+  (cytosol)
   Genes: SA61_RS16230
   MetaNetX MNXR68773

119. 3-oxoacyl-[acyl-carrier-protein] synthase (n-C16:0) (3OAS160), EC 2.3.1.41
   H+ + Malonyl-[acyl-carrier protein] + Myristoyl-ACP (n-C14:0ACP) → 3-Oxohexadecanoyl-[acyl-carrier protein] + acyl carrier protein + CO2  (cytosol)
   Genes: (SA61_RS21220 and SA61_RS21200) or SA61_RS09480
   MetaNetX MNXR81383

120. 3-oxoacyl-[acyl-carrier-protein] reductase (n-C16:0) (3OAR160), EC 1.1.1.100
   3-Oxohexadecanoyl-[acyl-carrier protein] + H+ + NADPH ⇌ R-3-hydroxypalmitoyl-[acyl-carrier protein] + NADP+  (cytosol)
   Genes: SA61_RS21210
   MetaNetX MNXR68186

121. 3-hydroxyacyl-[acyl-carrier-protein] dehydratase (n-C16:0) (3HAD160), EC 4.2.1.59
   R-3-hydroxypalmitoyl-[acyl-carrier protein] → H2O + trans-Hexadec-2-enoyl-[acyl-carrier protein]  (cytosol)
   MetaNetX MNXR68172

122. enoyl-[acyl-carrier-protein] reductase (NADH) (n-C16:0) (EAR160x), EC 1.3.1.9
   H+ + NADH + trans-Hexadec-2-enoyl-[acyl-carrier protein] → NAD+ + Palmitoyl-ACP (n-C16:0ACP)  (cytosol)
   Genes: SA61_RS16230
   MetaNetX MNXR74372

123. 3-oxoacyl-[acyl-carrier-protein] synthase (n-C18:0) (3OAS180), EC 2.3.1.41
   H+ + Malonyl-[acyl-carrier protein] + Palmitoyl-ACP (n-C16:0ACP) → 3-Oxooctadecanoyl-[acyl-carrier protein] + acyl carrier protein + CO2  (cytosol)
   Genes: SA61_RS21220 and SA61_RS21200
   MetaNetX MNXR79893

124. 3-oxoacyl-[acyl-carrier-protein] reductase (n-C18:0) (3OAR180), EC 1.1.1.100
   3-Oxooctadecanoyl-[acyl-carrier protein] + H+ + NADPH ⇌ (R)-3-Hydroxyoctadecanoyl-[acyl-carrier protein] + NADP+  (cytosol)
   Genes: SA61_RS21210
   MetaNetX MNXR27735

125. 3-hydroxyacyl-[acyl-carrier-protein] dehydratase (n-C18:0) (3HAD180), EC 4.2.1.59
   (R)-3-Hydroxyoctadecanoyl-[acyl-carrier protein] → H2O + trans-octadec-2-enoyl-[acyl-carrier protein]  (cytosol)
   MetaNetX MNXR27736

126. enoyl-[acyl-carrier-protein] reductase (NADH) (n-C18:0) (EAR180x), EC 1.3.1.9
   H+ + NADH + trans-octadec-2-enoyl-[acyl-carrier protein] → NAD+ + Octadecanoyl-ACP (n-C18:0ACP)  (cytosol)
   Genes: SA61_RS16230
   MetaNetX MNXR27738

127. Palmitoyl Coenzyme A Hydrolase (RE0578C)
   docosanoylcoa + H2O ⇌ CoA + Behenic acid + H+  (cytosol)
   Genes: WP_000425488.1 or SA61_RS26125
   MetaNetX MNXR103463

128. Palmitoyl Coenzyme A Hydrolase (RE0579C), EC 3.1.2.2
   H2O + tetracosanoyl-CoA (n-C24:0CoA) ⇌ CoA + H+ + lignocerate  (cytosol)
   Genes: SA61_RS26125 or WP_000425488.1

129. RE3237 (RE3237C)
   H2O + nervonyl coenzyme A ⇌ CoA + H+ + nervonate  (cytosol)
   Genes: WP_000425488.1 or SA61_RS26125
   MetaNetX MNXR103843

130. RE3238 (RE3238C)
   11-cis-eicosenoyl-CoA + H2O ⇌ Eicosenoic acid + CoA + H+  (cytosol)
   Genes: SA61_RS26125 or WP_000425488.1
   MetaNetX MNXR103844

131. RE3239 (RE3239C)
   cis-13-docosenoyl-CoA + H2O ⇌ CoA + docosenoic acid (C22:1) + H+  (cytosol)
   Genes: WP_000425488.1 or SA61_RS26125
   MetaNetX MNXR103845

Genes: SA61_RS21210, SA61_RS21200, SA61_RS21220, SA61_RS09480, SA61_RS16230, SA61_RS09430, SA61_RS26345, WP_001532413.1, SA61_RS12155, WP_000425488.1, SA61_RS26125